One subsystem of 1386087.3 (emmamglass/PATHGENN), a genome-scale metabolic model of Neisseria meningitidis LNP21362: 10 reactions and 8 genes.
The model file names no subsystems; reactions are grouped by the subsystem or pathway that their identifiers have in BiGG, VMH, KEGG or MetaCyc, so a group may be only a fragment of its pathway.
Gene identifiers with a prefix, such as nme:NMB0216, appear to be sequence matches in KEGG and can belong to other species.

1. Hydorogen-peroxide:hydrogen-peroxide oxidoreductase, EC 1.11.1.21, 1.11.1.6
   2 3-Hydroxyanthranilate + 4 O2 -> 2 O2- + Cinnavalininate + 2 H2O2 + 2 H+  (cytosol)
   Genes: nme:NMB0216

2. Indole Acetamide Hydrolase, EC 3.5.1.4
   Indole-3-acetamide + H2O -> Indoleacetate + NH3  (cytosol)
   Genes: vei:Veis_0353 or lagg:B0E33_10030

3. 3-Indoleacetonitrile aminohydrolase, EC 3.5.5.1
   3-Indoleacetonitrile + 2 H2O <-> NH3 + Indoleacetate  (cytosol)
   Genes: pse:NH8B_1273

4. 2-Oxoadipate Dehydrogenase Complex, EC 1.2.4.2, 1.8.1.4, 2.3.1.61
   2-Oxoadipate + NAD + CoA <-> Glutaryl-CoA + NADH + CO2  (cytosol)
   Genes: nme:NMB0955

5. 3-Hydroxyanthranilate:oxygen 3,4-oxidoreductase (decyclizing), EC 1.13.11.6
   O2 + 3-Hydroxyanthranilate -> 2-Amino-3-carboxymuconate semialdehyde  (cytosol)
   Genes: rhz:RHPLAN_14590

6. 2-Aminomuconate Aminohydrolase, EC 3.5.99.5
   o-Aminomuconate + H2O -> 4-Oxalocrotonate + NH3  (cytosol)
   Genes: lrz:BJI69_00890

7. Tryptamine:Oxygen Oxidoreductase(Deaminating), EC 1.4.3.22, 1.4.3.4, 1.4.3.6
   Tryptamine + H2O + O2 -> Indoleacetaldehyde + NH3 + H2O2  (cytosol)
   Genes: bgz:XH91_30775

8. Serotonin Oxidase, EC 1.4.3.4
   Serotonin + H2O + O2 -> 5-Hydroxyindoleacetaldehyde + NH3 + H2O2  (cytosol)
   Genes: bgz:XH91_30775

9. 3-Hydroxykynurenamine:Oxygen Oxidoreductase(Deaminating)(Flavin-Containing), EC 1.4.3.4
   3-Hydroxykynurenamine + O2 -> Quinoline-4,8-diol + NH3 + H2O2  (cytosol)
   Genes: bgz:XH91_30775

10. 5-Hydroxykynurenamine:Oxygen Oxidoreductase(Deaminating)(Flavin-Containing), EC 1.4.3.4
   5-Hydroxykynurenamine + O2 -> Quinoline-4,6-diol + NH3 + H2O2  (cytosol)
   Genes: bgz:XH91_30775

Genes: nme:NMB0216, vei:Veis_0353, lagg:B0E33_10030, nme:NMB0955, pse:NH8B_1273, rhz:RHPLAN_14590, lrz:BJI69_00890, bgz:XH91_30775

Subsystem: Tryptophan metabolism